bin1.fa_assembly.RAST.mdl (vicru93/Community-scale-metabolic-modelling-in-AD): Transport, Inner Membrane
Organism: an organism or community that the file does not name
23 reactions and 79 genes.
The model file names no subsystems; reactions are grouped by the subsystem or pathway that their identifiers have in BiGG, VMH, KEGG or MetaCyc, so a group may be only a fragment of its pathway.

1. D-xylose transport via ABC system (rxn05167_c0)
   H2O [cytosol] + ATP [cytosol] + Xylose [extracellular space] => ADP [cytosol] + Phosphate [cytosol] + H+ [cytosol] + Xylose [cytosol]
   Genes: bin1.fa_assembly.RAST.CDS.1421 and bin1.fa_assembly.RAST.CDS.1421_mRNA
   MetaNetX MNXR142132

2. nonpolar-amino-acid-transporting ATPase (rxn05161_c0), EC 3.6.3.22
   H2O [cytosol] + ATP [cytosol] + L-Leucine [extracellular space] => ADP [cytosol] + Phosphate [cytosol] + H+ [cytosol] + L-Leucine [cytosol]
   Genes: bin1.fa_assembly.RAST.CDS.118 and bin1.fa_assembly.RAST.CDS.948_mRNA and bin1.fa_assembly.RAST.CDS.1896_mRNA and bin1.fa_assembly.RAST.CDS.124_mRNA and bin1.fa_assembly.RAST.CDS.590 and bin1.fa_assembly.RAST.CDS.1613 and bin1.fa_assembly.RAST.CDS.947 and bin1.fa_assembly.RAST.CDS.1800_mRNA and bin1.fa_assembly.RAST.CDS.125_mRNA and bin1.fa_assembly.RAST.CDS.116 and bin1.fa_assembly.RAST.CDS.1616_mRNA and bin1.fa_assembly.RAST.CDS.1615_mRNA and bin1.fa_assembly.RAST.CDS.126_mRNA and bin1.fa_assembly.RAST.CDS.125 and bin1.fa_assembly.RAST.CDS.115_mRNA and bin1.fa_assembly.RAST.CDS.116_mRNA and bin1.fa_assembly.RAST.CDS.124 and bin1.fa_assembly.RAST.CDS.1596 and bin1.fa_assembly.RAST.CDS.115 and bin1.fa_assembly.RAST.CDS.1596_mRNA and bin1.fa_assembly.RAST.CDS.118_mRNA and bin1.fa_assembly.RAST.CDS.1615 and bin1.fa_assembly.RAST.CDS.1614 and bin1.fa_assembly.RAST.CDS.947_mRNA and bin1.fa_assembly.RAST.CDS.591 and bin1.fa_assembly.RAST.CDS.117_mRNA and bin1.fa_assembly.RAST.CDS.123_mRNA and bin1.fa_assembly.RAST.CDS.1800 and bin1.fa_assembly.RAST.CDS.1613_mRNA and bin1.fa_assembly.RAST.CDS.591_mRNA and bin1.fa_assembly.RAST.CDS.1597 and bin1.fa_assembly.RAST.CDS.590_mRNA and bin1.fa_assembly.RAST.CDS.1612 and bin1.fa_assembly.RAST.CDS.1612_mRNA and bin1.fa_assembly.RAST.CDS.123 and bin1.fa_assembly.RAST.CDS.1896 and bin1.fa_assembly.RAST.CDS.126 and bin1.fa_assembly.RAST.CDS.1614_mRNA and bin1.fa_assembly.RAST.CDS.948 and bin1.fa_assembly.RAST.CDS.1616 and bin1.fa_assembly.RAST.CDS.1597_mRNA and bin1.fa_assembly.RAST.CDS.117
   MetaNetX MNXR101054

3. mannitol transport via PEP:Pyr PTS (rxn05617_c0)
   Phosphoenolpyruvate [cytosol] + D-Mannitol [extracellular space] <=> Pyruvate [cytosol] + D-mannitol-1-phosphate [cytosol]
   Genes: bin1.fa_assembly.RAST.CDS.1475 and bin1.fa_assembly.RAST.CDS.1475_mRNA
   MetaNetX MNXR101677

4. maltose transport via PEP:Pyr PTS (rxn05607_c0)
   Phosphoenolpyruvate [cytosol] + Maltose [extracellular space] <=> Pyruvate [cytosol] + maltose-6-phosphate [cytosol]
   Genes: bin1.fa_assembly.RAST.CDS.1475 and bin1.fa_assembly.RAST.CDS.1475_mRNA
   MetaNetX MNXR101363

5. sucrose transport via PEP:Pyr PTS (rxn05655_c0)
   Phosphoenolpyruvate [cytosol] + Sucrose [extracellular space] <=> Pyruvate [cytosol] + 6-Phosphosucrose [cytosol]
   Genes: bin1.fa_assembly.RAST.CDS.1475 and bin1.fa_assembly.RAST.CDS.1475_mRNA
   MetaNetX MNXR104643

6. Galactitol transport via PEP:Pyr PTS (rxn05567_c0)
   Phosphoenolpyruvate [cytosol] + Dulcose [extracellular space] <=> Pyruvate [cytosol] + Galactitol 1-phosphate [cytosol]
   Genes: bin1.fa_assembly.RAST.CDS.1475 and bin1.fa_assembly.RAST.CDS.1475_mRNA
   MetaNetX MNXR100018

7. N-Acetyl-D-glucosamine transport via PEP:Pyr PTS (rxn05485_c0)
   Phosphoenolpyruvate [cytosol] + N-Acetyl-D-glucosamine [extracellular space] <=> Pyruvate [cytosol] + N-Acetyl-D-glucosamine 6-phosphate [cytosol]
   Genes: bin1.fa_assembly.RAST.CDS.1475 and bin1.fa_assembly.RAST.CDS.1475_mRNA
   MetaNetX MNXR95253

8. arbutin transport via PEP:Pyr PTS (rxn05501_c0)
   Phosphoenolpyruvate [cytosol] + Ursin [extracellular space] <=> Pyruvate [cytosol] + Arbutin-6P [cytosol]
   Genes: bin1.fa_assembly.RAST.CDS.1475 and bin1.fa_assembly.RAST.CDS.1475_mRNA
   MetaNetX MNXR95932

9. trehalose transport via PEP:Pyr PTS (rxn02005_c0)
   Phosphoenolpyruvate [cytosol] + TRHL [extracellular space] <=> Pyruvate [cytosol] + Trehalose 6-phosphate [cytosol]
   Genes: bin1.fa_assembly.RAST.CDS.1475 and bin1.fa_assembly.RAST.CDS.1475_mRNA
   MetaNetX MNXR104931

10. pyruvate reversible transport via proton symport (rxn05469_c0)
   Pyruvate [extracellular space] + H+ [extracellular space] <=> Pyruvate [cytosol] + H+ [cytosol]
   MetaNetX MNXR103385

11. L-arabinose transport via ABC system (rxn05173_c0)
   H2O [cytosol] + ATP [cytosol] + L-Arabinose [extracellular space] => ADP [cytosol] + Phosphate [cytosol] + H+ [cytosol] + L-Arabinose [cytosol]
   Genes: bin1.fa_assembly.RAST.CDS.1319_mRNA and bin1.fa_assembly.RAST.CDS.1322 and bin1.fa_assembly.RAST.CDS.1320_mRNA and bin1.fa_assembly.RAST.CDS.1322_mRNA and bin1.fa_assembly.RAST.CDS.1320 and bin1.fa_assembly.RAST.CDS.1319
   MetaNetX MNXR126447

12. D-galacturonate transport via proton symport, reversible (rxn05673_c0), EC 2.A.1.14.-
   H+ [extracellular space] + D-Galacturonate [extracellular space] <=> H+ [cytosol] + D-Galacturonate [cytosol]
   Genes: bin1.fa_assembly.RAST.CDS.2102_mRNA and bin1.fa_assembly.RAST.CDS.2102
   MetaNetX MNXR100020

13. Glycine betaine transport via proton symport, reversible (rxn05579_c0), EC 2.A.1.6.-
   H+ [extracellular space] + BET [extracellular space] <=> H+ [cytosol] + BET [cytosol]
   Genes: bin1.fa_assembly.RAST.CDS.1822_mRNA and bin1.fa_assembly.RAST.CDS.1822
   MetaNetX MNXR100315

14. monosaccharide-transporting ATPase (rxn05160_c0), EC 3.6.3.17
   H2O [cytosol] + ATP [cytosol] + D-Ribose [extracellular space] => ADP [cytosol] + Phosphate [cytosol] + H+ [cytosol] + D-Ribose [cytosol]
   Genes: bin1.fa_assembly.RAST.CDS.1023 and bin1.fa_assembly.RAST.CDS.532 and bin1.fa_assembly.RAST.CDS.1593 and bin1.fa_assembly.RAST.CDS.1023_mRNA and bin1.fa_assembly.RAST.CDS.1593_mRNA and bin1.fa_assembly.RAST.CDS.771 and bin1.fa_assembly.RAST.CDS.771_mRNA and bin1.fa_assembly.RAST.CDS.696 and bin1.fa_assembly.RAST.CDS.696_mRNA and bin1.fa_assembly.RAST.CDS.532_mRNA
   MetaNetX MNXR104034

15. nonpolar-amino-acid-transporting ATPase (rxn05179_c0), EC 3.6.3.22
   H2O [cytosol] + ATP [cytosol] + L-Isoleucine [extracellular space] => ADP [cytosol] + Phosphate [cytosol] + H+ [cytosol] + L-Isoleucine [cytosol]
   Genes: bin1.fa_assembly.RAST.CDS.118 and bin1.fa_assembly.RAST.CDS.948_mRNA and bin1.fa_assembly.RAST.CDS.1896_mRNA and bin1.fa_assembly.RAST.CDS.124_mRNA and bin1.fa_assembly.RAST.CDS.590 and bin1.fa_assembly.RAST.CDS.1613 and bin1.fa_assembly.RAST.CDS.947 and bin1.fa_assembly.RAST.CDS.1800_mRNA and bin1.fa_assembly.RAST.CDS.125_mRNA and bin1.fa_assembly.RAST.CDS.116 and bin1.fa_assembly.RAST.CDS.1616_mRNA and bin1.fa_assembly.RAST.CDS.1615_mRNA and bin1.fa_assembly.RAST.CDS.126_mRNA and bin1.fa_assembly.RAST.CDS.125 and bin1.fa_assembly.RAST.CDS.115_mRNA and bin1.fa_assembly.RAST.CDS.116_mRNA and bin1.fa_assembly.RAST.CDS.124 and bin1.fa_assembly.RAST.CDS.1596 and bin1.fa_assembly.RAST.CDS.115 and bin1.fa_assembly.RAST.CDS.1596_mRNA and bin1.fa_assembly.RAST.CDS.118_mRNA and bin1.fa_assembly.RAST.CDS.1615 and bin1.fa_assembly.RAST.CDS.1614 and bin1.fa_assembly.RAST.CDS.947_mRNA and bin1.fa_assembly.RAST.CDS.591 and bin1.fa_assembly.RAST.CDS.117_mRNA and bin1.fa_assembly.RAST.CDS.123_mRNA and bin1.fa_assembly.RAST.CDS.1800 and bin1.fa_assembly.RAST.CDS.1613_mRNA and bin1.fa_assembly.RAST.CDS.591_mRNA and bin1.fa_assembly.RAST.CDS.1597 and bin1.fa_assembly.RAST.CDS.590_mRNA and bin1.fa_assembly.RAST.CDS.1612 and bin1.fa_assembly.RAST.CDS.1612_mRNA and bin1.fa_assembly.RAST.CDS.123 and bin1.fa_assembly.RAST.CDS.1896 and bin1.fa_assembly.RAST.CDS.126 and bin1.fa_assembly.RAST.CDS.1614_mRNA and bin1.fa_assembly.RAST.CDS.948 and bin1.fa_assembly.RAST.CDS.1616 and bin1.fa_assembly.RAST.CDS.1597_mRNA and bin1.fa_assembly.RAST.CDS.117
   MetaNetX MNXR100821

16. nonpolar-amino-acid-transporting ATPase (rxn05168_c0), EC 3.6.3.22
   H2O [cytosol] + ATP [cytosol] + L-Valine [extracellular space] => ADP [cytosol] + Phosphate [cytosol] + H+ [cytosol] + L-Valine [cytosol]
   Genes: bin1.fa_assembly.RAST.CDS.118 and bin1.fa_assembly.RAST.CDS.948_mRNA and bin1.fa_assembly.RAST.CDS.1896_mRNA and bin1.fa_assembly.RAST.CDS.124_mRNA and bin1.fa_assembly.RAST.CDS.590 and bin1.fa_assembly.RAST.CDS.1613 and bin1.fa_assembly.RAST.CDS.947 and bin1.fa_assembly.RAST.CDS.1800_mRNA and bin1.fa_assembly.RAST.CDS.125_mRNA and bin1.fa_assembly.RAST.CDS.116 and bin1.fa_assembly.RAST.CDS.1616_mRNA and bin1.fa_assembly.RAST.CDS.1615_mRNA and bin1.fa_assembly.RAST.CDS.126_mRNA and bin1.fa_assembly.RAST.CDS.125 and bin1.fa_assembly.RAST.CDS.115_mRNA and bin1.fa_assembly.RAST.CDS.116_mRNA and bin1.fa_assembly.RAST.CDS.124 and bin1.fa_assembly.RAST.CDS.1596 and bin1.fa_assembly.RAST.CDS.115 and bin1.fa_assembly.RAST.CDS.1596_mRNA and bin1.fa_assembly.RAST.CDS.118_mRNA and bin1.fa_assembly.RAST.CDS.1615 and bin1.fa_assembly.RAST.CDS.1614 and bin1.fa_assembly.RAST.CDS.947_mRNA and bin1.fa_assembly.RAST.CDS.591 and bin1.fa_assembly.RAST.CDS.117_mRNA and bin1.fa_assembly.RAST.CDS.123_mRNA and bin1.fa_assembly.RAST.CDS.1800 and bin1.fa_assembly.RAST.CDS.1613_mRNA and bin1.fa_assembly.RAST.CDS.591_mRNA and bin1.fa_assembly.RAST.CDS.1597 and bin1.fa_assembly.RAST.CDS.590_mRNA and bin1.fa_assembly.RAST.CDS.1612 and bin1.fa_assembly.RAST.CDS.1612_mRNA and bin1.fa_assembly.RAST.CDS.123 and bin1.fa_assembly.RAST.CDS.1896 and bin1.fa_assembly.RAST.CDS.126 and bin1.fa_assembly.RAST.CDS.1614_mRNA and bin1.fa_assembly.RAST.CDS.948 and bin1.fa_assembly.RAST.CDS.1616 and bin1.fa_assembly.RAST.CDS.1597_mRNA and bin1.fa_assembly.RAST.CDS.117
   MetaNetX MNXR105187

17. thiamine transport via ABC system (rxn05177_c0), EC 7.6.2.p
   H2O [cytosol] + ATP [cytosol] + Thiamin [extracellular space] => ADP [cytosol] + Phosphate [cytosol] + H+ [cytosol] + Thiamin [cytosol]
   Genes: bin1.fa_assembly.RAST.CDS.1591_mRNA and bin1.fa_assembly.RAST.CDS.1591
   MetaNetX MNXR104827, MNXR138862

18. Adenosylcobalamin transport via ABC system (periplasm) (rxn08070_c0), EC 3.6.3.33
   H2O [cytosol] + ATP [cytosol] + Calomide [extracellular space] => ADP [cytosol] + Phosphate [cytosol] + H+ [cytosol] + Calomide [cytosol]
   Genes: bin1.fa_assembly.RAST.CDS.1103
   MetaNetX MNXR138018

19. D-alanyl-D-alanine (DalaDala) transport via ABC system (periplasm) (rxn08098_c0), EC 3.6.3.23
   H2O [cytosol] + ATP [cytosol] + Ala-Ala [extracellular space] => ADP [cytosol] + Phosphate [cytosol] + H+ [cytosol] + Ala-Ala [cytosol]
   Genes: bin1.fa_assembly.RAST.CDS.1213 and bin1.fa_assembly.RAST.CDS.1783 and bin1.fa_assembly.RAST.CDS.1213_mRNA and bin1.fa_assembly.RAST.CDS.1785_mRNA and bin1.fa_assembly.RAST.CDS.1037_mRNA and bin1.fa_assembly.RAST.CDS.1037 and bin1.fa_assembly.RAST.CDS.1785 and bin1.fa_assembly.RAST.CDS.652_mRNA and bin1.fa_assembly.RAST.CDS.941 and bin1.fa_assembly.RAST.CDS.652
   MetaNetX MNXR95677

20. Cob(1)alamin transport via ABC system (periplasm) (rxn08192_c0), EC 3.6.3.33
   H2O [cytosol] + ATP [cytosol] + Cbl [extracellular space] => ADP [cytosol] + Phosphate [cytosol] + H+ [cytosol] + Cbl [cytosol]
   Genes: bin1.fa_assembly.RAST.CDS.1103
   MetaNetX MNXR96471, MNXR135737

21. formate transport in via proton symport (rxn05559_c0)
   Formate [extracellular space] + H+ [extracellular space] <=> Formate [cytosol] + H+ [cytosol]
   MetaNetX MNXR99621

22. acetaldehyde transport via diffusion (extracellular to periplasm) (rxn08032_c0)
   Acetaldehyde [cytosol] <=> Acetaldehyde [extracellular space]
   MetaNetX MNXR95212

23. L-tryptophan transport in via proton symport (rxn05663_c0), EC 2.A.3.1.-
   L-Tryptophan [extracellular space] + H+ [extracellular space] => L-Tryptophan [cytosol] + H+ [cytosol]
   MetaNetX MNXR104950